ipbe_liver_stanway2019 (maureencarey/paradigm): Ether lipid metabolism
Organism: an organism or community that the file does not name
8 reactions and 1 gene.

- CMP + H+ + O-1-Alk-1-enyl-2-acyl-sn-glycero-3-phosphoethanolamine ⇌ CDP-ethanolamine + 1-Alkenyl-2-acylglycerol in the endoplasmic Reticulum. O-1-Alk-1-enyl-2-acyl-sn-glycero-3-phosphoethanolamine:1-alkyl-2-acylglycerol ethanolaminephosphotransferase (EC 2.7.8.1), encoded by PBANKA_1127000.
- CDP-ethanolamine + 1-Alkyl-2-acylglycerol ⇌ CMP + H+ + 1-Alkyl-2-acylglycerophosphoethanolamine in the endoplasmic Reticulum. CDPethanolamine:1-alkyl-2-acylglycerol ethanolaminephosphotransferase (EC 2.7.8.1), encoded by PBANKA_1127000.
- CDP-choline + 1-Alkyl-2-acetyl-sn-glycerol ⇌ CMP + 2-Acetyl-1-alkyl-sn-glycero-3-phosphocholine in the endoplasmic Reticulum. CDP-choline:1-alkyl-2-acetylglycerol cholinephosphotransferase (EC 2.7.8.2), encoded by PBANKA_1127000.
- CDP-choline + 1-Alkyl-2-acylglycerol ⇌ CMP + 1-Radyl-2-acyl-sn-glycero-3-phosphocholine in the endoplasmic Reticulum. CDP-choline diglyceride phosphotransferase (EC 2.7.8.2), encoded by PBANKA_1127000.
- CMP + H+ + O-1-Alk-1-enyl-2-acyl-sn-glycero-3-phosphoethanolamine ⇌ CDP-ethanolamine + 1-Alkenyl-2-acylglycerol in the cytosol. O-1-Alk-1-enyl-2-acyl-sn-glycero-3-phosphoethanolamine:1-alkyl-2-acylglycerol ethanolaminephosphotransferase (EC 2.7.8.1), encoded by PBANKA_1127000.
- CDP-ethanolamine + 1-Alkyl-2-acylglycerol ⇌ CMP + H+ + 1-Alkyl-2-acylglycerophosphoethanolamine in the cytosol. CDPethanolamine:1-alkyl-2-acylglycerol ethanolaminephosphotransferase (EC 2.7.8.1), encoded by PBANKA_1127000.
- CDP-choline + 1-Alkyl-2-acetyl-sn-glycerol ⇌ CMP + 2-Acetyl-1-alkyl-sn-glycero-3-phosphocholine in the cytosol. CDP-choline:1-alkyl-2-acetylglycerol cholinephosphotransferase (EC 2.7.8.2), encoded by PBANKA_1127000.
- CDP-choline + 1-Alkyl-2-acylglycerol ⇌ CMP + 1-Radyl-2-acyl-sn-glycero-3-phosphocholine in the cytosol. CDP-choline diglyceride phosphotransferase (EC 2.7.8.2), encoded by PBANKA_1127000.